# Secondary bile acid biosynthesis - Escherichia coli O152:H28 SE11 (commensal)
KEGG pathway ecy00121
Organism: Escherichia coli O152:H28 SE11 (commensal) (Prokaryotes > Bacteria > Enterobacteria > Escherichia)
The steps and any description are KEGG's general ones. This genome's genes are matched to them by orthology.
Class: Metabolism > Lipid metabolism

The secondary bile acids are derived from the primary bile acids by the enzymatic action of intestinal bacteria through the process of deconjugation and dehydroxylation. The secondary bile acids in humans include deoxycholic acid and lithocholic acid, formed from the 7alpha-dehydroxylation of cholic acid and chenodeoxycholic acid, respectively.

Genes:
ECSE_P3-0046: choloylglycine hydrolase [K01442; EC 3.5.1.24]
ECSE_1740: 7-alpha-hydroxysteroid dehydrogenase [K00076; EC 1.1.1.159]

Compounds on the reference map, across all species:
Cholic acid; Glycocholate; Chenodeoxycholate; Lithocholic acid; Deoxycholic acid; Taurocholate; Chenodeoxycholoyl-CoA; Taurochenodeoxycholate; Glycochenodeoxycholate; Ursodiol; Murideoxycholate; Hyodeoxycholate; Ursocholate; 12-Epideoxycholic acid; alpha-Muricholate; Hyocholate; Vulpecholate; alpha-Phocaecholic acid; beta-Phocaecholate; Bitocholate; Isolithocholate; Isochenodeoxycholate; Isoursodeoxycholate; Allochenodeoxycholate; Avicholate; Haemulcholate; Allodeoxycholate; Ursodeoxycholoyl-CoA; beta-Muricholate; omega-Muricholate; Allocholic acid; 3beta,12alpha-Dihydroxy-5beta-cholanoate; Alloavicholate; Avideoxycholate; Cygnocholate; Lithocholoyl-CoA
